One subsystem of BiGGr 562_46745, a genome-scale metabolic model of Escherichia coli (genome 562.46745): 19 reactions and 21 genes.
The model file names no subsystems; reactions are grouped by the subsystem or pathway that their identifiers have in BiGG, VMH, KEGG or MetaCyc, so a group may be only a fragment of its pathway.

1. L-threonine dehydrogenase, EC 1.1.1.103
   NAD(1-) + L-threonine zwitterion => L-2-amino-3-oxobutanoic acid + hydron + NADH(2-)  (cytosol)
   Genes: JBPOLEAL_00180 or JBPOLEAL_00208

2. glycine C-acetyltransferase, EC 2.3.1.29, 2.3.1.37
   acetyl-CoA(4-) + glycine <=> L-2-amino-3-oxobutanoic acid + coenzyme A(4-)  (cytosol)
   Genes: JBPOLEAL_00179

3. (S)-alpha-hydroxyglutarate dehydrogenase, EC 1.1.1.272, 1.1.1.399, 1.1.1.
   NAD(1-) + (S)-2-hydroxyglutarate(2-) <=> 2-oxoglutarate(2-) + hydron + NADH(2-)  (cytosol)
   Genes: JBPOLEAL_00903

4. (R)-alpha-hydroxyglutarate dehydrogenase
   NAD(1-) + (R)-2-hydroxyglutarate(2-) <=> 2-oxoglutarate(2-) + hydron + NADH(2-)  (cytosol)
   Genes: JBPOLEAL_00903

5. L-serine dehydrogenase, EC 1.1.1.276
   NADP(3-) + L-serine <=> L-3-oxoalanine zwitterion + hydron + NADPH(4-)  (cytosol)
   Genes: JBPOLEAL_02544

6. D-serine dehydrogenase
   NADP(3-) + D-serine <=> L-3-oxoalanine zwitterion + hydron + NADPH(4-)  (cytosol)
   Genes: JBPOLEAL_02544

7. glycerate kinase, EC 2.7.1.165, 2.7.1.31
   ATP(4-) + D-glycerate => 2-phosphonato-D-glycerate(3-) + ADP(3-) + hydron  (cytosol)
   Genes: JBPOLEAL_00698

8. phospho-L-serine phosphatase (periplasmic), EC 3.1.3.3
   H2O + O-phosphonato-L-serine(2-) => phosphate + L-serine  (periplasm)
   Genes: JBPOLEAL_04998 or JBPOLEAL_04241

9. sarcosine oxidase, EC 1.5.3.1
   H2O + dioxygen + sarcosine => formaldehyde + glycine + hydrogen peroxide  (cytosol)
   Genes: JBPOLEAL_03249

10. glycine hydroxymethyltransferase, reversible, EC 2.1.2.1
   L-serine + (6S)-5,6,7,8-tetrahydrofolate(2-) <=> glycine + H2O + (6R)-5,10-methylenetetrahydrofolate(2-)  (cytosol)
   Genes: JBPOLEAL_01287

11. 4-hydroxy-L-threonine aldolase
   4-hydroxy-L-threonine <=> (Z)-1,2-ethenediol + glycine  (cytosol)
   Genes: JBPOLEAL_03706

12. N-methyltryptophan oxidase, EC 1.5.3.2
   3-(1H-indol-3-yl)-2-(methylamino)propanoic acid + H2O + dioxygen => formaldehyde + hydrogen peroxide + L-tryptophan zwitterion  (cytosol)
   Genes: JBPOLEAL_03249

13. phosphoglycerate dehydrogenase, EC 1.1.1.95
   3-phosphonato-D-glycerate(3-) + NAD(1-) => 3-phosphonatooxypyruvate(3-) + hydron + NADH(2-)  (cytosol)
   Genes: JBPOLEAL_00903

14. phosphoserine transaminase, EC 2.6.1.52
   3-phosphonatooxypyruvate(3-) + L-glutamate(1-) => 2-oxoglutarate(2-) + O-phosphonato-L-serine(2-)  (cytosol)
   Genes: JBPOLEAL_03671

15. phosphoserine phosphatase (L-serine), EC 3.1.3.3
   H2O + O-phosphonato-L-serine(2-) => phosphate + L-serine  (cytosol)
   Genes: JBPOLEAL_04681

16. L-serine deaminase, EC 4.3.1.15, 4.3.1.17, 4.3.1.19
   L-serine => ammonium + pyruvate  (cytosol)
   Genes: JBPOLEAL_00708 or JBPOLEAL_02164 or JBPOLEAL_01037 or JBPOLEAL_00036 or JBPOLEAL_00703

17. D-serine deaminase, EC 4.3.1.18
   D-serine => ammonium + pyruvate  (cytosol)
   Genes: JBPOLEAL_01470

18. S-2-hydroxyglutarate oxidase
   dioxygen + (S)-2-hydroxyglutarate(2-) => 2-oxoglutarate(2-) + hydrogen peroxide  (cytosol)
   Genes: JBPOLEAL_01181

19. 4-Hydroxy-L-threonine kinase, EC 2.7.1
   4-hydroxy-L-threonine + ATP(4-) => ADP(3-) + hydron + 4-(phosphonatooxy)-L-threonine(2-)  (cytosol)
   Genes: JBPOLEAL_04664

Genes: JBPOLEAL_00708, JBPOLEAL_02164, JBPOLEAL_01037, JBPOLEAL_00036, JBPOLEAL_00703, JBPOLEAL_00180, JBPOLEAL_00208, JBPOLEAL_01287, JBPOLEAL_00179, JBPOLEAL_00698, JBPOLEAL_03671, JBPOLEAL_04681, JBPOLEAL_00903, JBPOLEAL_04998, JBPOLEAL_04241, JBPOLEAL_03249, JBPOLEAL_01470, JBPOLEAL_02544, JBPOLEAL_01181, JBPOLEAL_03706, JBPOLEAL_04664

Subsystem: Glycine and Serine Metabolism